38289.55 (emmamglass/Bacterial_Pathogens_GENRE_Database): Exchange and demand reactions
Organism: Corynebacterium jeikeium
38 reactions.

Boundary reactions, extracellular, both ways: Na+; L-Histidine; Dethiobiotin; Ca2+; K+; Mn2+; Co3+; Mg; TPP; H+; methymenaquinol 7; Phosphate; Sulfite; L-Alanine; L-Arginine; L-Asparagine; L-Aspartate; L-Cysteine; L-Glutamine; L-Glutamate; Glycine; L-Isoleucine; L-Leucine; L-Lysine; L-Methionine; L-Phenylalanine; L-Proline; L-Serine; L-Threonine; L-Tryptophan; L-Tyrosine; L-Valine; D-Glucose; Co2+; Fe2+; Cl-; O2.

Boundary reactions, cytosol, leaves the system: Biomass.